A KEGG organism pathway
Organism: Pedobacter sp. PACM 27299 (Prokaryotes > Bacteria > Bacteroidota > Pedobacter)
Derived from the reference map by orthology, which does not show that the pathway is active here.

[Reaction sequence 1]
1) D-Fructose 6-phosphate <=> D-Mannose 6-phosphate. D-Mannose 6-phosphate <=> D-Fructose 6-phosphate (R00772, EC 5.3.1.8). Catalysed by mannose-6-phosphate isomerase: AQ505_04100.
2) D-Mannose 6-phosphate <=> D-Mannose 1-phosphate (R01818, EC 5.4.2.8). Catalysed by phosphomannomutase: AQ505_20960.
3) D-Mannose 1-phosphate => GDP-mannose. GTP + D-Mannose 1-phosphate <=> Diphosphate + GDP-mannose (R00885, EC 2.7.7.13). Catalysed by mannose-1-phosphate guanylyltransferase: AQ505_10445, AQ505_02165, AQ505_02745.

[Reaction sequence 2]
1) GDP-mannose => GDP-4-dehydro-6-deoxy-D-mannose. GDP-mannose <=> GDP-4-dehydro-6-deoxy-D-mannose + H2O (R00888, EC 4.2.1.47). Catalysed by GDPmannose 4,6-dehydratase: AQ505_02155.
2) GDP-4-dehydro-6-deoxy-D-mannose => GDP-L-fucose. GDP-L-fucose + NADP+ <=> GDP-4-dehydro-6-deoxy-D-mannose + NADPH + H+ (R05692, EC 1.1.1.271). Catalysed by GDP-L-fucose synthase: AQ505_00840, AQ505_02160.

[Further reactions]
D-Fructose => D-Fructose 6-phosphate. ATP + D-Fructose <=> ADP + D-Fructose 6-phosphate (R00760, EC 2.7.1.4). Catalysed by fructokinase: AQ505_15960.
D-Fructose 6-phosphate => D-Fructose 1,6-bisphosphate. ATP + D-Fructose 6-phosphate <=> ADP + D-Fructose 1,6-bisphosphate (R00756, EC 2.7.1.11). Catalysed by 6-phosphofructokinase 1: AQ505_04895, AQ505_00285.
D-Fructose 1,6-bisphosphate => D-Fructose 6-phosphate. D-Fructose 1,6-bisphosphate + H2O <=> D-Fructose 6-phosphate + Orthophosphate (R00762, EC 3.1.3.11). Catalysed by fructose-1,6-bisphosphatase I: AQ505_06445.
D-Fructose 1,6-bisphosphate <=> D-Glyceraldehyde 3-phosphate. D-Fructose 1,6-bisphosphate <=> Glycerone phosphate + D-Glyceraldehyde 3-phosphate (R01068, EC 4.1.2.13). Catalysed by fructose-bisphosphate aldolase, class I: AQ505_08530; fructose-bisphosphate aldolase, class II: AQ505_20930.
D-Glyceraldehyde 3-phosphate <=> Glycerone phosphate (R01015, EC 5.3.1.1). Catalysed by triosephosphate isomerase (TIM): AQ505_19515.
D-Fructose 1-phosphate <=> Glycerone phosphate + D-Glyceraldehyde (R02568, EC 4.1.2.13). Catalysed by fructose-bisphosphate aldolase, class I: AQ505_08530; fructose-bisphosphate aldolase, class II: AQ505_20930.
(Alginate)n <=> Oligouronide with 4-deoxy-alpha-L-erythro-hex-4-enopyranuronosyl group (R03706, EC 4.2.2.3). Catalysed by poly(beta-D-mannuronate) lyase: AQ505_11675, AQ505_07330.
2,4-Diketo-3-deoxy-L-fuconate => (S)-Lactate. 2,4-Diketo-3-deoxy-L-fuconate + H2O <=> (S)-Lactate + Pyruvate (R10691, EC 3.7.1.26). Catalysed by 2,4-didehydro-3-deoxy-L-rhamnonate hydrolase: AQ505_01840.
alpha-D-Glucose <=> D-Fructose (R00878, EC 5.3.1.5). Catalysed by xylose isomerase: AQ505_13620.
D-Allose 6-phosphate <=> D-Allulose 6-phosphate (R09030, EC 5.3.1.6). Catalysed by ribose 5-phosphate isomerase B: AQ505_02450, AQ505_17990.
L-Fucono-1,5-lactone => L-Fuconate. L-Fucono-1,5-lactone + H2O <=> L-Fuconate (R10689, EC 3.1.1.120). Catalysed by L-fucono-1,5-lactonase: AQ505_01845.
L-Fuconate => 2-Dehydro-3-deoxy-L-fuconate. L-Fuconate <=> 2-Dehydro-3-deoxy-L-fuconate + H2O (R03688, EC 4.2.1.68). Catalysed by L-fuconate dehydratase: AQ505_15435.
beta-L-Fucopyranose => L-Fucono-1,5-lactone. beta-L-Fucopyranose + NADP+ <=> L-Fucono-1,5-lactone + NADPH + H+ (R13105, EC 1.1.1.435). Catalysed by L-fucose dehydrogenase: AQ505_01850.
Mannitol <=> D-Fructose. Mannitol + NAD+ <=> D-Fructose + NADH + H+ (R00868, EC 1.1.1.67). Catalysed by mannitol 2-dehydrogenase: AQ505_15970.

This pathway is Fructose and mannose metabolism - Pedobacter sp. PACM 27299.
KEGG pathway pep00051
Class: Metabolism > Carbohydrate metabolism

[Modules complete in this genome]
GDP-L-Fuc biosynthesis, GDP-Man => GDP-L-Fuc (M01016)
GDP-Man biosynthesis, Fru-6P => GDP-Man (M01000)
